KBase model GCF_000833025.1: Amino sugar and nucleotide sugar metabolism
Organism: Myroides profundi
9 reactions and 9 genes.
The model file names no subsystems; reactions are grouped by the subsystem or pathway that their identifiers have in BiGG, VMH, KEGG or MetaCyc, so a group may be only a fragment of its pathway.

reaction | equation | compartment | EC | gene rule | PMID
UDP-N-acetyl-D-glucosamine 2-epimerase | H2O + UDP-N-acetylglucosamine => UDP + N-Acetyl-D-mannosamine | cytosol | 3.2.1.183, 5.1.3.14 | MPR_RS10870 | -
UDP-N-acetyl-D-glucosamine 4-epimerase | UDP-N-acetylglucosamine <=> UDP-N-acetyl-D-galactosamine | cytosol | 5.1.3.2, 5.1.3.7 | MPR_RS06360 and MPR_RS10530 and MPR_RS10445 | -
UDP-N-acetyl-D-glucosamine 2-epimerase | UDP-N-acetylglucosamine <=> UDP-N-acetyl-D-mannosamine | cytosol | 5.1.3.14 | MPR_RS10870 | -
UDP-N-acetylmuramate:NADP+ oxidoreductase | NADP + UDP-MurNAc <=> NADPH + H+ + UDP-N-acetylglucosamine enolpyruvate | cytosol | 1.1.1.158, 1.3.1.98 | MPR_RS14785 | -
Phosphoenolpyruvate:UDP-N-acetyl-D-glucosamine 1-carboxyvinyl-transferase | UDP-N-acetylglucosamine + Phosphoenolpyruvate <=> Phosphate + UDP-N-acetylglucosamine enolpyruvate | cytosol | 2.5.1.7 | MPR_RS04255 | -
chitobiose N-acetylglucosaminohydrolase | H2O + Chitobiose => 2 N-Acetyl-D-glucosamine | cytosol | 3.2.1.52 | MPR_RS06965 | -
D-Glucosamine 1-phosphate 1,6-phosphomutase | D-Glucosamine1-phosphate <=> D-Glucosamine phosphate | cytosol | 5.4.2.10 | MPR_RS12390 | -
D-glucosamine-6-phosphate aminohydrolase (ketol isomerizing) | H2O + D-Glucosamine phosphate => NH3 + D-fructose-6-phosphate | cytosol | 3.5.99.6 | MPR_RS10450 | -
Acetyl-CoA:D-glucosamine-1-phosphate N-acetyltransferase | Acetyl-CoA + D-Glucosamine1-phosphate => CoA + H+ + N-Acetyl-D-glucosamine1-phosphate | cytosol | 2.3.1.157 | - | -

Genes: MPR_RS10870, MPR_RS06360, MPR_RS10530, MPR_RS10445, MPR_RS10450, MPR_RS14785, MPR_RS04255, MPR_RS06965, MPR_RS12390